No description (hollyritch/MRChordlessCircuits): Purine metabolism
Organism: Thermococcus kodakarensis KOD1
4 reactions and 4 genes.
The model file names no subsystems; reactions are grouped by the subsystem or pathway that their identifiers have in BiGG, VMH, KEGG or MetaCyc, so a group may be only a fragment of its pathway.

- a ribonucleoside + phosphate <=> a ribonucleoside 5'-phosphate + H2O in the generic compartment 1. mnxr115623c0 (EC 3.1.3.5), encoded by surE;TK1137.
- hydrogencarbonate + ATP + NH4(+) <=> carbamoyl phosphate + H(+) + ADP + H2O in the generic compartment 1. mnxr153144c0 (EC 2.7.2.2), encoded by cpkA;TK2158.
- 5-amino-1-(5-phospho-beta-D-ribosyl)imidazole-4-carboxamide + formate + ATP <=> 5-formamido-1-(5-phospho-D-ribosyl)imidazole-4-carboxamide + ADP + phosphate in the generic compartment 1. mnxr190628c0 (EC 6.3.4.-, 6.3.4.23), encoded by purP;TK0196.
- (2S)-2-[5-amino-1-(5-phospho-beta-D-ribosyl)imidazole-4-carboxamido]succinate + 2 H(+) + ADP + phosphate <=> L-aspartate + ATP + 5-amino-1-(5-phospho-D-ribosyl)imidazole-4-carboxylate in the generic compartment 1. mnxr192576c0 (EC 6.3.2.6), encoded by purC;TK0210.